One subsystem of 1218173.9 (emmamglass/ProbioticsAndWomensHealth), a genome-scale metabolic model of Alkalihalobacillus alcalophilus ATCC 27647 = CGMCC 1.3604: 73 reactions and 70 genes.
The model file names no subsystems; reactions are grouped by the subsystem or pathway that their identifiers have in BiGG, VMH, KEGG or MetaCyc, so a group may be only a fragment of its pathway.
Gene identifiers with a prefix, such as gan:UMN179_00925, appear to be sequence matches in KEGG and can belong to other species.

reaction | equation | compartment | EC | gene rule | PMID
Udpglucose Pyrophosphohydrolase | UDP-glucose + H2O -> Glucose-1-phosphate + 2 H+ + UMP | cytosol | 3.6.1.45, 3.6.1.8, 3.6.1.9 | gan:UMN179_00925 | -
Ump Kinase | ATP + H+ + UMP <-> ADP + UDP | cytosol | 2.7.4.14, 2.7.4.22, 2.7.4.4 | bpf:BpOF4_00035 or bpf:BpOF4_15325 | -
Rxnqt-4150 | H2O + UMP -> Uridine + Phosphate | cytosol | 3.1.3.5 | pms:KNP414_07378 or bana:BARAN1_0251 or grc:GI584_21575 or pms:KNP414_06326 or ibu:IB211_02953c or bpf:BpOF4_05020 or bco:Bcell_1658 or pta:HPL003_15230 | -
Cytidine Deaminase | H2O + H+ + Cytidine <-> NH3 + Uridine | cytosol | 3.5.4.5 | dau:Daud_2046 or sagp:V193_04415 or bkw:BkAM31D_05390 | -
ITP:uridine 5'-phosphotransferase | ITP + Uridine <-> H+ + IDP + UMP | cytosol | 2.7.1.48 | bha:BH1275 | -
ITP:cytidine 5'-phosphotransferase | ITP + Cytidine <-> CMP + H+ + IDP | cytosol | 2.7.1.48 | bha:BH1275 | -
dUTP:uridine 5'-phosphotransferase | Uridine + dUTP <-> H+ + UMP + dUDP | cytosol | 2.7.1.48 | bha:BH1275 | -
dGTP:uridine 5'-phosphotransferase | dGTP + Uridine <-> H+ + UMP + dGDP | cytosol | 2.7.1.48 | bha:BH1275 | -
GTP:uridine 5'-phosphotransferase | GTP + Uridine <-> GDP + H+ + UMP | cytosol | 2.7.1.48 | bha:BH1275 | -
UTP:uridine 5'-phosphotransferase | UTP + Uridine <-> UDP + H+ + UMP | cytosol | 2.7.1.48 | bha:BH1275 | -
dCTP:uridine 5'-phosphotransferase | Uridine + dCTP <-> H+ + UMP + dCDP | cytosol | 2.7.1.48 | bha:BH1275 | -
dTTP:uridine 5'-phosphotransferase | Uridine + TTP <-> H+ + UMP + dTDP | cytosol | 2.7.1.48 | bha:BH1275 | -
ATP:uridine 5'-phosphotransferase | ATP + Uridine <-> ADP + H+ + UMP | cytosol | 2.7.1.48 | bha:BH1275 | -
dATP:uridine 5'-phosphotransferase | dATP + Uridine <-> H+ + UMP + dADP | cytosol | 2.7.1.48 | bha:BH1275 | -
dATP:cytidine 5'-phosphotransferase | dATP + Cytidine <-> CMP + H+ + dADP | cytosol | 2.7.1.48 | bha:BH1275 | -
Thymidylate Kinase | dTMP + ATP + H+ <-> dTDP + ADP | cytosol | 2.7.4.12, 2.7.4.13, 2.7.4.9 | mmar:MODMU_0688 or bkw:BkAM31D_00205 or kqi:F1D05_23590 | -
Dtdp Phosphotransferase | ATP + dTDP <-> TTP + ADP | cytosol | 2.7.4.6 | bpf:BpOF4_15425 | -
dTTP:cytidine 5'-phosphotransferase | TTP + Cytidine <-> CMP + H+ + dTDP | cytosol | 2.7.1.48 | bha:BH1275 | -
Dcdp Phosphotransferase | dCDP + ATP <-> ADP + dCTP | cytosol | 2.7.4.6 | bpf:BpOF4_15425 | -
Dctp Deaminase | dCTP + H2O + H+ <-> dUTP + NH3 | cytosol | 3.5.4.13 | bpf:BpOF4_20204 | -
Dutp Pyrophosphatase | H2O + dUTP -> PPi + 2 H+ + dUMP | cytosol | 3.6.1.19, 3.6.1.23 | gjf:M493_13805 or ntr:B0W44_04475 or bss:BSUW23_09060 or gct:GC56T3_0826 | -
ATP:dUMP phosphotransferase | ATP + H+ + dUMP <-> ADP + dUDP | cytosol | 2.7.4.4, 2.7.4.9 | mmar:MODMU_0688 or bkw:BkAM31D_00205 or kqi:F1D05_23590 | -
Dudp Phosphotransferase | ATP + dUDP <-> ADP + dUTP | cytosol | 2.7.4.6 | bpf:BpOF4_15425 | -
dUTP:cytidine 5'-phosphotransferase | dUTP + Cytidine <-> CMP + H+ + dUDP | cytosol | 2.7.1.48 | bha:BH1275 | -
2'-Deoxyuridine 5'-diphosphate:oxidized-thioredoxin | UDP + trdrd <-> H2O + dUDP + trdox | cytosol | 1.17.4.1 | crn:CAR_c13040 or sez:Sez_0760 or jpo:G7058_09485 | -
Thioredoxin Reductase (Nadph) | trdox + NADPH + H+ <-> trdrd + NADP | cytosol | 1.6.4.5, 1.8.1.9 | mauu:NCTC10437_03774 or bon:A361_26455 or cte:CT1512 or bpf:BpOF4_15275 or nom:AAT17_03620 or bpf:BpOF4_05340 or asoc:CB4_03538 or plt:Plut_1516 or apib:G8C43_00920 or elm:ELI_0642 | -
2'-Deoxycytidine diphosphate:oxidized-thioredoxin 2'-oxidoreductase | CDP + trdrd <-> H2O + dCDP + trdox | cytosol | 1.17.4.1 | crn:CAR_c13040 or sez:Sez_0760 or jpo:G7058_09485 | -
dCTP:cytidine 5'-phosphotransferase | dCTP + Cytidine <-> CMP + H+ + dCDP | cytosol | 2.7.1.48 | bha:BH1275 | -
Cytidylate Kinase | ATP + H+ + dCMP <-> ADP + dCDP | cytosol | 2.7.4.14, 2.7.4.25 | bpf:BpOF4_15325 | -
5'-Nucleotidase (Dump) | H2O + dUMP -> Deoxyuridine + Phosphate | cytosol | 3.1.3.5 | pms:KNP414_07378 or bana:BARAN1_0251 or grc:GI584_21575 or pms:KNP414_06326 or ibu:IB211_02953c or bpf:BpOF4_05020 or bco:Bcell_1658 or pta:HPL003_15230 | -
Deoxycytidine aminohydrolase | H2O + H+ + Deoxycytidine <-> NH3 + Deoxyuridine | cytosol | 3.5.4.14, 3.5.4.5 | dau:Daud_2046 or sagp:V193_04415 or bkw:BkAM31D_05390 | -
deoxyuridine:orthophosphate 2-deoxy-D-ribosyltransferase | Phosphate + Deoxyuridine <-> Uracil + deoxyribose-1-phosphate | cytosol | 2.4.2.1, 2.4.2.23, 2.4.2.3 | bpf:BpOF4_14760 or bhk:B4U37_11865 or bpf:BpOF4_14775 | -
UMP diphosphorylase | Uracil + PRPP -> PPi + H+ + UMP | cytosol | 2.4.2.9 | bkw:BkAM31D_24430 or bkw:BkAM31D_15130 | -
Uridine:Phosphate Alpha-D-Ribosyltransferase | Phosphate + Uridine <-> Uracil + Ribose 1-phosphate | cytosol | 2.4.2.2, 2.4.2.3 | bpf:BpOF4_14775 | -
Cytidine:orthophosphate alpha-D-ribosyltransferase | Cytosine + Ribose 1-phosphate -> Phosphate + Cytidine | cytosol | 2.4.2.2 | bpf:BpOF4_14775 | -
UTP:cytidine 5'-phosphotransferase | UTP + Cytidine <-> UDP + CMP + H+ | cytosol | 2.7.1.48 | bha:BH1275 | -
dGTP:cytidine 5'-phosphotransferase | dGTP + Cytidine <-> CMP + H+ + dGDP | cytosol | 2.7.1.48 | bha:BH1275 | -
ATP:cytidine 5'-phosphotransferase | ATP + Cytidine <-> ADP + CMP + H+ | cytosol | 2.7.1.-, 2.7.1.213, 2.7.1.48 | bha:BH1275 | -
GTP:cytidine 5'-phosphotransferase | GTP + Cytidine <-> GDP + CMP + H+ | cytosol | 2.7.1.-, 2.7.1.48 | bha:BH1275 | -
Thymidine:Phosphate Deoxy-Alpha-D-Ribosyltransferase | Phosphate + Thymidine <-> deoxyribose-1-phosphate + Thymine | cytosol | 2.4.2.2, 2.4.2.4 | bpf:BpOF4_14775 | -
5-Methylcytosine aminohydrolase | 5-Methylcytosine + H2O + H+ <-> Thymine + NH3 | cytosol | 3.5.4.1 | bkw:BkAM31D_20435 or bkw:BkAM31D_20430 or pswu:SY83_10070 or pre:PCA10_05140 or bco:Bcell_1234 | -
ATP:deoxyuridine 5'-phosphotransferase | ATP + Deoxyuridine <-> ADP + H+ + dUMP | cytosol | 2.7.1.21 | bkw:BkAM31D_24585 | -
Dcmp Aminohydrolase | H2O + H+ + dCMP <-> NH3 + dUMP | cytosol | 3.5.4.12 | bha:BH1334 | -
5,10-Methylenetetrahydrofolate:dUMP C-methyltransferase | 5-10-Methylenetetrahydrofolate + dUMP -> dTMP + Dihydrofolate | cytosol | 2.1.1.45 | bpf:BpOF4_05005 | -
5'-nucleotidase (dTMP) | H2O + dTMP -> Thymidine + Phosphate | cytosol | 3.1.3.35, 3.1.3.5 | pms:KNP414_07378 or bana:BARAN1_0251 or grc:GI584_21575 or pms:KNP414_06326 or ibu:IB211_02953c or bpf:BpOF4_05020 or bco:Bcell_1658 or pta:HPL003_15230 | -
ATP:thymidine 5'-phosphotransferase | Thymidine + ATP <-> dTMP + ADP + H+ | cytosol | 2.7.1.21 | bkw:BkAM31D_24585 | -
Cytidine-5'-Monophosphate Phosphohydrolase | H2O + CMP -> Cytidine + Phosphate | cytosol | 3.1.3.5, 3.1.3.91 | pms:KNP414_07378 or bana:BARAN1_0251 or grc:GI584_21575 or pms:KNP414_06326 or ibu:IB211_02953c or bpf:BpOF4_05020 or bco:Bcell_1658 or pta:HPL003_15230 | -
CARBPSYN-RXN | H2O + 2 ATP + L-Glutamine + H2CO3 -> Carbamoylphosphate + 2 ADP + Phosphate + L-Glutamate + 2 H+ | cytosol | 6.3.5.5 | bpf:BpOF4_00535 or bpf:BpOF4_00540 or haxi:HAALTHF_04080n or bkw:BkAM31D_17570 or bkw:BkAM31D_17575 | -
ASPCARBTRANS-RXN | L-Aspartate + Carbamoylphosphate -> Phosphate + H+ + N-Carbamoyl-L-aspartate | cytosol | 2.1.3.2 | bpf:BpOF4_00550 | -
Dihydroorotase | N-Carbamoyl-L-aspartate + H+ <-> S-Dihydroorotate + H2O | cytosol | 3.5.2.3 | bwd:CT694_25930 or bkw:BkAM31D_15110 | -
(S)-Dihydroorotate:Nad+ Oxidoreductase | NAD + S-Dihydroorotate <-> Orotate + NADH + H+ | cytosol | 1.3.1.14, 1.3.3.2 | bjs:MY9_1700 or bpf:BpOF4_00525 or metz:METMT2_1214 | -
OPRT | Orotidylic acid + PPi + H+ <-> PRPP + Orotate | cytosol | 2.4.2.10 | prd:F7984_06500 | -
P1,P4-Bis(5'-Uridyl)-Tetraphosphate Uridylohydrolase | UppppU + H2O -> UTP + H+ + UMP | cytosol | 3.6.1.17 | ndv:NDEV_1711 or ipo:Ilyop_0521 or lke:WANG_1192 | -
Uridine triphosphate pyrophosphohydrolase | UTP + H2O -> UMP + PPi + 2 H+ | cytosol | 3.6.1.19, 3.6.1.8 | gan:UMN179_00925 | -
CTP aminohydrolase | H2O + CTP + H+ <-> NH3 + UTP | cytosol | 3.5.4.13 | bpf:BpOF4_20204 | -
ATP:UDP phosphotransferase | ATP + UDP <-> ADP + UTP | cytosol | 2.7.4.6 | bpf:BpOF4_15425 | -
CTP synthase | H2O + ATP + L-Glutamine + UTP -> ADP + Phosphate + L-Glutamate + CTP + 2 H+ | cytosol | 6.3.4.2 | bkw:BkAM31D_24630 | -
Ctp Diphosphohydrolase (Diphosphate-Forming) | CTP + H2O -> CMP + PPi + 2 H+ | cytosol | 3.6.1.-, 3.6.1.65, 3.6.1.8 | gan:UMN179_00925 | -
ATP:CDP phosphotransferase | ATP + CDP <-> ADP + CTP | cytosol | 2.7.4.6 | bpf:BpOF4_15425 | -
Utp:Ammonia Ligase (Adp-Forming) | ATP + NH3 + UTP -> ADP + Phosphate + CTP + 2 H+ | cytosol | 6.3.4.2 | bkw:BkAM31D_24630 | -
2',3'-Cyclic UMP 3'-nucleotidohydrolase | 2',3'-Cyclic UMP + H2O <-> 3'-UMP + H+ | cytosol | 3.1.4.16 | grc:GI584_21575 or pms:KNP414_06326 | -
3'-nucleotidase (3'-UMP) | H2O + 3'-UMP -> Phosphate + Uridine | cytosol | 3.1.3.6 | grc:GI584_21575 or pms:KNP414_06326 | -
2',3'-Cyclic CMP 3'-nucleotidohydrolase | 2',3'-Cyclic CMP + H2O <-> 3'-CMP + H+ | cytosol | 3.1.4.16 | grc:GI584_21575 or pms:KNP414_06326 | -
3'-nucleotidase (3'-cMP) | H2O + 3'-CMP -> Phosphate + Cytidine | cytosol | 3.1.3.6 | grc:GI584_21575 or pms:KNP414_06326 | -
Atp:2'-Deoxy-5-Hydroxymethylcytidine-5'-Diphosphate Phosphotransferase | 2'-Deoxy-5-hydroxymethylcytidine-5'-diphosphate + ATP <-> 2'-Deoxy-5-hydroxymethylcytidine-5'-triphosphate + ADP | cytosol | 2.7.4.6 | bpf:BpOF4_15425 | -
(Z)-3-ureidoacrylate-peracid amidohydrolase | (2Z)-3-(carbamoylamino)prop-2-eneperoxoic acid + H2O <-> (2Z)-3-aminoprop-2-eneperoxoic acid + H+ + Carbamate | cytosol | 3.5.1.-, 3.5.1.110 | bco:Bcell_1238 | -
Ureidoacrylate Amidohydrolase | (2Z)-3-(carbamoylamino)prop-2-enoate + H2O -> (2Z)-3-aminoprop-2-enoate + H+ + Carbamate | cytosol | 3.5.1.110 | bco:Bcell_1238 | -
Cytidine-5'-Monophosphate Phosphoribohydrolase | H2O + CMP <-> Cytosine + alpha-D-Ribose 5-phosphate | cytosol | 3.2.2.10 | hmar:HVMH_2005 | -
Cytosine aminohydrolase | Cytosine + H2O + H+ -> NH3 + Uracil | cytosol | 3.5.4.1 | bkw:BkAM31D_20435 or bkw:BkAM31D_20430 or pswu:SY83_10070 or pre:PCA10_05140 or bco:Bcell_1234 | -
Cytidylate Kinase | ATP + CMP + H+ <-> ADP + CDP | cytosol | 2.7.4.14, 2.7.4.25 | bpf:BpOF4_15325 | -
ODCase | H+ + Orotidylic acid -> CO2 + UMP | cytosol | 4.1.1.23 | bkw:BkAM31D_15085 | -
5'-Nucleotidase (Dcmp) | dCMP + H2O -> Deoxycytidine + Phosphate | cytosol | 3.1.3.-, 3.1.3.5 | pms:KNP414_07378 or bana:BARAN1_0251 or grc:GI584_21575 or pms:KNP414_06326 or ibu:IB211_02953c or bpf:BpOF4_05020 or bco:Bcell_1658 or pta:HPL003_15230 | -
ATP:deoxycitidine 5'-phosphotransferase | ATP + Deoxycytidine <-> ADP + H+ + dCMP | cytosol | 2.7.1.145, 2.7.1.74 | bpf:BpOF4_04255 | -

Genes: mmar:MODMU_0688, bkw:BkAM31D_00205, kqi:F1D05_23590, mauu:NCTC10437_03774, bon:A361_26455, cte:CT1512, bpf:BpOF4_15275, nom:AAT17_03620, bpf:BpOF4_05340, asoc:CB4_03538, plt:Plut_1516, apib:G8C43_00920, elm:ELI_0642, gan:UMN179_00925, bpf:BpOF4_00035, bpf:BpOF4_15325, bpf:BpOF4_20204, pms:KNP414_07378, bana:BARAN1_0251, grc:GI584_21575, pms:KNP414_06326, ibu:IB211_02953c, bpf:BpOF4_05020, bco:Bcell_1658, pta:HPL003_15230, gjf:M493_13805, ntr:B0W44_04475, bss:BSUW23_09060, gct:GC56T3_0826, bkw:BkAM31D_24430, bkw:BkAM31D_15130, bpf:BpOF4_00535, bpf:BpOF4_00540, haxi:HAALTHF_04080n, bkw:BkAM31D_17570, bkw:BkAM31D_17575, bwd:CT694_25930, bkw:BkAM31D_15110, ndv:NDEV_1711, ipo:Ilyop_0521, lke:WANG_1192, bjs:MY9_1700, bpf:BpOF4_00525, metz:METMT2_1214, bha:BH1334, bpf:BpOF4_15425, bkw:BkAM31D_20435, bkw:BkAM31D_20430, pswu:SY83_10070, pre:PCA10_05140, bco:Bcell_1234, crn:CAR_c13040, sez:Sez_0760, jpo:G7058_09485, bco:Bcell_1238, dau:Daud_2046, sagp:V193_04415, bkw:BkAM31D_05390, bha:BH1275, bpf:BpOF4_00550, bkw:BkAM31D_24630, bpf:BpOF4_14760, bhk:B4U37_11865, bpf:BpOF4_14775, bpf:BpOF4_04255, bkw:BkAM31D_24585, hmar:HVMH_2005, prd:F7984_06500, bpf:BpOF4_05005, bkw:BkAM31D_15085

Subsystem: Pyrimidine metabolism